One subsystem of Model Exported from COBRA Toolbox (lzh0321/dMORP-different-pH), a genome-scale metabolic model of an organism or community that the file does not name: 1529 reactions and 554 genes (part 4 of 11).

reaction | equation | compartment | EC | gene rule | PMID
Octanoyl-CoA:acetyl-CoA C-acyltransferase | Acetyl-CoA [cytoplasm] + Octanoyl-CoA [cytoplasm] + 8.17619 prot-A0A8B4BYB3 [unknownCompartment3] -> 3-Oxodecanoyl-CoA [cytoplasm] + CoA [cytoplasm] | several | - | SAMN02745208_01978 | -
Octanoyl-CoA:acetyl-CoA C-acyltransferase (reversible) | 3-Oxodecanoyl-CoA [cytoplasm] + CoA [cytoplasm] + 0.773423 prot-A0A8B4BYB3 [unknownCompartment3] -> Acetyl-CoA [cytoplasm] + Octanoyl-CoA [cytoplasm] | several | - | SAMN02745208_01978 | -
Octanoyl-CoA:acetyl-CoA C-acyltransferase | Acetyl-CoA [cytoplasm] + Octanoyl-CoA [cytoplasm] + 8.09722 prot-A0A8B4BX50 [unknownCompartment3] -> 3-Oxodecanoyl-CoA [cytoplasm] + CoA [cytoplasm] | several | - | SAMN02745208_01581 | -
Octanoyl-CoA:acetyl-CoA C-acyltransferase (reversible) | 3-Oxodecanoyl-CoA [cytoplasm] + CoA [cytoplasm] + 0.765953 prot-A0A8B4BX50 [unknownCompartment3] -> Acetyl-CoA [cytoplasm] + Octanoyl-CoA [cytoplasm] | several | - | SAMN02745208_01581 | -
Lauroyl-CoA:acetyl-CoA C-acyltransferase | Acetyl-CoA [cytoplasm] + Lauroyl-CoA [cytoplasm] + 8.17619 prot-A0A8B4BYB3 [unknownCompartment3] -> 3-Oxotetradecanoyl-CoA [cytoplasm] + CoA [cytoplasm] | several | - | SAMN02745208_01978 | -
Lauroyl-CoA:acetyl-CoA C-acyltransferase (reversible) | 3-Oxotetradecanoyl-CoA [cytoplasm] + CoA [cytoplasm] + 0.773423 prot-A0A8B4BYB3 [unknownCompartment3] -> Acetyl-CoA [cytoplasm] + Lauroyl-CoA [cytoplasm] | several | - | SAMN02745208_01978 | -
Lauroyl-CoA:acetyl-CoA C-acyltransferase | Acetyl-CoA [cytoplasm] + Lauroyl-CoA [cytoplasm] + 8.09722 prot-A0A8B4BX50 [unknownCompartment3] -> 3-Oxotetradecanoyl-CoA [cytoplasm] + CoA [cytoplasm] | several | - | SAMN02745208_01581 | -
Lauroyl-CoA:acetyl-CoA C-acyltransferase (reversible) | 3-Oxotetradecanoyl-CoA [cytoplasm] + CoA [cytoplasm] + 0.765953 prot-A0A8B4BX50 [unknownCompartment3] -> Acetyl-CoA [cytoplasm] + Lauroyl-CoA [cytoplasm] | several | - | SAMN02745208_01581 | -
Decanoyl-CoA:acetyl-CoA C-acyltransferase | Acetyl-CoA [cytoplasm] + Decanoyl-CoA [cytoplasm] + 8.17619 prot-A0A8B4BYB3 [unknownCompartment3] -> 3-Oxododecanoyl-CoA [cytoplasm] + CoA [cytoplasm] | several | - | SAMN02745208_01978 | -
(S)-3-Hydroxydodecanoyl-CoA:NAD+ oxidoreductase (reversible) | 3-Oxododecanoyl-CoA [cytoplasm] + H+ [cytoplasm] + NADH [cytoplasm] + 0.0173377 prot-A0A8B4BW45 [unknownCompartment3] -> (S)-3-Hydroxydodecanoyl-CoA [cytoplasm] + NAD [cytoplasm] | several | - | SAMN02745208_02428 | -
(S)-3-Hydroxydodecanoyl-CoA:NAD+ oxidoreductase | (S)-3-Hydroxydodecanoyl-CoA [cytoplasm] + NAD [cytoplasm] + 0.000194335 prot-A0A8B4BW45 [unknownCompartment3] -> 3-Oxododecanoyl-CoA [cytoplasm] + H+ [cytoplasm] + NADH [cytoplasm] | several | - | SAMN02745208_02428 | -
(S)-3-Hydroxydodecanoyl-CoA:NAD+ oxidoreductase (reversible) | 3-Oxododecanoyl-CoA [cytoplasm] + H+ [cytoplasm] + NADH [cytoplasm] + 0.0475272 prot-A0A8B4BV79 [unknownCompartment3] -> (S)-3-Hydroxydodecanoyl-CoA [cytoplasm] + NAD [cytoplasm] | several | - | SAMN02745208_01977 | -
(S)-3-Hydroxydodecanoyl-CoA:NAD+ oxidoreductase | (S)-3-Hydroxydodecanoyl-CoA [cytoplasm] + NAD [cytoplasm] + 0.000532723 prot-A0A8B4BV79 [unknownCompartment3] -> 3-Oxododecanoyl-CoA [cytoplasm] + H+ [cytoplasm] + NADH [cytoplasm] | several | - | SAMN02745208_01977 | -
Decanoyl-CoA:acetyl-CoA C-acyltransferase (reversible) | 3-Oxododecanoyl-CoA [cytoplasm] + CoA [cytoplasm] + 0.773423 prot-A0A8B4BYB3 [unknownCompartment3] -> Acetyl-CoA [cytoplasm] + Decanoyl-CoA [cytoplasm] | several | - | SAMN02745208_01978 | -
Decanoyl-CoA:acetyl-CoA C-acyltransferase | Acetyl-CoA [cytoplasm] + Decanoyl-CoA [cytoplasm] + 8.09722 prot-A0A8B4BX50 [unknownCompartment3] -> 3-Oxododecanoyl-CoA [cytoplasm] + CoA [cytoplasm] | several | - | SAMN02745208_01581 | -
Decanoyl-CoA:acetyl-CoA C-acyltransferase (reversible) | 3-Oxododecanoyl-CoA [cytoplasm] + CoA [cytoplasm] + 0.765953 prot-A0A8B4BX50 [unknownCompartment3] -> Acetyl-CoA [cytoplasm] + Decanoyl-CoA [cytoplasm] | several | - | SAMN02745208_01581 | -
Hexanoyl-CoA:acetyl-CoA C-acyltransferase | Acetyl-CoA [cytoplasm] + Hexanoyl-CoA [cytoplasm] + 8.17619 prot-A0A8B4BYB3 [unknownCompartment3] -> 3-Oxooctanoyl-CoA [cytoplasm] + CoA [cytoplasm] | several | - | SAMN02745208_01978 | -
Hexanoyl-CoA:acetyl-CoA C-acyltransferase (reversible) | 3-Oxooctanoyl-CoA [cytoplasm] + CoA [cytoplasm] + 0.773423 prot-A0A8B4BYB3 [unknownCompartment3] -> Acetyl-CoA [cytoplasm] + Hexanoyl-CoA [cytoplasm] | several | - | SAMN02745208_01978 | -
Hexanoyl-CoA:acetyl-CoA C-acyltransferase | Acetyl-CoA [cytoplasm] + Hexanoyl-CoA [cytoplasm] + 8.09722 prot-A0A8B4BX50 [unknownCompartment3] -> 3-Oxooctanoyl-CoA [cytoplasm] + CoA [cytoplasm] | several | - | SAMN02745208_01581 | -
Hexanoyl-CoA:acetyl-CoA C-acyltransferase (reversible) | 3-Oxooctanoyl-CoA [cytoplasm] + CoA [cytoplasm] + 0.765953 prot-A0A8B4BX50 [unknownCompartment3] -> Acetyl-CoA [cytoplasm] + Hexanoyl-CoA [cytoplasm] | several | - | SAMN02745208_01581 | -
butanoyl-CoA:acetyl-CoA C-butanoyltransferase | Acetyl-CoA [cytoplasm] + Butanoyl-CoA [cytoplasm] + 5.44193 prot-A0A8B4BUV8 [unknownCompartment3] -> 3-Oxohexanoyl-CoA [cytoplasm] + CoA [cytoplasm] | several | - | SAMN02745208_01843 | -
(S)-Hydroxyhexanoyl-CoA:NAD+ oxidoreductase (reversible) | 3-Oxohexanoyl-CoA [cytoplasm] + H+ [cytoplasm] + NADH [cytoplasm] + 0.0173377 prot-A0A8B4BW45 [unknownCompartment3] -> (S)-Hydroxyhexanoyl-CoA [cytoplasm] + NAD [cytoplasm] | several | - | SAMN02745208_02428 | -
(S)-Hydroxyhexanoyl-CoA:NAD+ oxidoreductase | (S)-Hydroxyhexanoyl-CoA [cytoplasm] + NAD [cytoplasm] + 0.000194335 prot-A0A8B4BW45 [unknownCompartment3] -> 3-Oxohexanoyl-CoA [cytoplasm] + H+ [cytoplasm] + NADH [cytoplasm] | several | - | SAMN02745208_02428 | -
(S)-Hydroxyhexanoyl-CoA:NAD+ oxidoreductase (reversible) | 3-Oxohexanoyl-CoA [cytoplasm] + H+ [cytoplasm] + NADH [cytoplasm] + 0.0475272 prot-A0A8B4BV79 [unknownCompartment3] -> (S)-Hydroxyhexanoyl-CoA [cytoplasm] + NAD [cytoplasm] | several | - | SAMN02745208_01977 | -
(S)-Hydroxyhexanoyl-CoA:NAD+ oxidoreductase | (S)-Hydroxyhexanoyl-CoA [cytoplasm] + NAD [cytoplasm] + 0.000532723 prot-A0A8B4BV79 [unknownCompartment3] -> 3-Oxohexanoyl-CoA [cytoplasm] + H+ [cytoplasm] + NADH [cytoplasm] | several | - | SAMN02745208_01977 | -
butanoyl-CoA:acetyl-CoA C-butanoyltransferase (reversible) | 3-Oxohexanoyl-CoA [cytoplasm] + CoA [cytoplasm] + 0.387392 prot-A0A8B4BUV8 [unknownCompartment3] -> Acetyl-CoA [cytoplasm] + Butanoyl-CoA [cytoplasm] | several | - | SAMN02745208_01843 | -
butanoyl-CoA:acetyl-CoA C-butanoyltransferase | Acetyl-CoA [cytoplasm] + Butanoyl-CoA [cytoplasm] + 5.47593 prot-A0A8B4BSG3 [unknownCompartment3] -> 3-Oxohexanoyl-CoA [cytoplasm] + CoA [cytoplasm] | several | - | SAMN02745208_00991 | -
butanoyl-CoA:acetyl-CoA C-butanoyltransferase (reversible) | 3-Oxohexanoyl-CoA [cytoplasm] + CoA [cytoplasm] + 0.389812 prot-A0A8B4BSG3 [unknownCompartment3] -> Acetyl-CoA [cytoplasm] + Butanoyl-CoA [cytoplasm] | several | - | SAMN02745208_00991 | -
butanoyl-CoA:acetyl-CoA C-butanoyltransferase | Acetyl-CoA [cytoplasm] + Butanoyl-CoA [cytoplasm] + 5.45079 prot-A0A8B4BYB3 [unknownCompartment3] -> 3-Oxohexanoyl-CoA [cytoplasm] + CoA [cytoplasm] | several | - | SAMN02745208_01978 | -
butanoyl-CoA:acetyl-CoA C-butanoyltransferase (reversible) | 3-Oxohexanoyl-CoA [cytoplasm] + CoA [cytoplasm] + 0.388023 prot-A0A8B4BYB3 [unknownCompartment3] -> Acetyl-CoA [cytoplasm] + Butanoyl-CoA [cytoplasm] | several | - | SAMN02745208_01978 | -
butanoyl-CoA:acetyl-CoA C-butanoyltransferase | Acetyl-CoA [cytoplasm] + Butanoyl-CoA [cytoplasm] + 5.39815 prot-A0A8B4BX50 [unknownCompartment3] -> 3-Oxohexanoyl-CoA [cytoplasm] + CoA [cytoplasm] | several | - | SAMN02745208_01581 | -
butanoyl-CoA:acetyl-CoA C-butanoyltransferase (reversible) | 3-Oxohexanoyl-CoA [cytoplasm] + CoA [cytoplasm] + 0.384275 prot-A0A8B4BX50 [unknownCompartment3] -> Acetyl-CoA [cytoplasm] + Butanoyl-CoA [cytoplasm] | several | - | SAMN02745208_01581 | -
myristoyl-CoA:acetylCoA C-myristoyltransferase | Acetyl-CoA [cytoplasm] + Tetradecanoyl-CoA [cytoplasm] + 8.17619 prot-A0A8B4BYB3 [unknownCompartment3] -> 3-Oxopalmitoyl-CoA [cytoplasm] + CoA [cytoplasm] | several | - | SAMN02745208_01978 | -
(S)-3-Hydroxyhexadecanoyl-CoA:NAD+ oxidoreductase (reversible) | 3-Oxopalmitoyl-CoA [cytoplasm] + H+ [cytoplasm] + NADH [cytoplasm] + 0.0173377 prot-A0A8B4BW45 [unknownCompartment3] -> (S)-3-Hydroxyhexadecanoyl-CoA [cytoplasm] + NAD [cytoplasm] | several | - | SAMN02745208_02428 | -
(S)-3-Hydroxyhexadecanoyl-CoA:NAD+ oxidoreductase | (S)-3-Hydroxyhexadecanoyl-CoA [cytoplasm] + NAD [cytoplasm] + 0.000194335 prot-A0A8B4BW45 [unknownCompartment3] -> 3-Oxopalmitoyl-CoA [cytoplasm] + H+ [cytoplasm] + NADH [cytoplasm] | several | - | SAMN02745208_02428 | -
(S)-3-Hydroxyhexadecanoyl-CoA:NAD+ oxidoreductase (reversible) | 3-Oxopalmitoyl-CoA [cytoplasm] + H+ [cytoplasm] + NADH [cytoplasm] + 0.0475272 prot-A0A8B4BV79 [unknownCompartment3] -> (S)-3-Hydroxyhexadecanoyl-CoA [cytoplasm] + NAD [cytoplasm] | several | - | SAMN02745208_01977 | -
(S)-3-Hydroxyhexadecanoyl-CoA:NAD+ oxidoreductase | (S)-3-Hydroxyhexadecanoyl-CoA [cytoplasm] + NAD [cytoplasm] + 0.000532723 prot-A0A8B4BV79 [unknownCompartment3] -> 3-Oxopalmitoyl-CoA [cytoplasm] + H+ [cytoplasm] + NADH [cytoplasm] | several | - | SAMN02745208_01977 | -
myristoyl-CoA:acetylCoA C-myristoyltransferase (reversible) | 3-Oxopalmitoyl-CoA [cytoplasm] + CoA [cytoplasm] + 0.773423 prot-A0A8B4BYB3 [unknownCompartment3] -> Acetyl-CoA [cytoplasm] + Tetradecanoyl-CoA [cytoplasm] | several | - | SAMN02745208_01978 | -
myristoyl-CoA:acetylCoA C-myristoyltransferase | Acetyl-CoA [cytoplasm] + Tetradecanoyl-CoA [cytoplasm] + 8.09722 prot-A0A8B4BX50 [unknownCompartment3] -> 3-Oxopalmitoyl-CoA [cytoplasm] + CoA [cytoplasm] | several | - | SAMN02745208_01581 | -
myristoyl-CoA:acetylCoA C-myristoyltransferase (reversible) | 3-Oxopalmitoyl-CoA [cytoplasm] + CoA [cytoplasm] + 0.765953 prot-A0A8B4BX50 [unknownCompartment3] -> Acetyl-CoA [cytoplasm] + Tetradecanoyl-CoA [cytoplasm] | several | - | SAMN02745208_01581 | -
Succinyl-CoA:glycine C-succinyl-transferase(decarboxylating) | Acetyl-CoA [cytoplasm] + Glycine [cytoplasm] + 0.155287 prot_standard [unknownCompartment3] -> CoA [cytoplasm] + L-2-Amino-acetoacetate [cytoplasm] | several | - | - | -
Succinyl-CoA:glycine C-succinyl-transferase(decarboxylating) (reversible) | CoA [cytoplasm] + L-2-Amino-acetoacetate [cytoplasm] + 0.155287 prot_standard [unknownCompartment3] -> Acetyl-CoA [cytoplasm] + Glycine [cytoplasm] | several | - | - | -
serine O-acetyltransferase | Acetyl-CoA [cytoplasm] + L-Serine [cytoplasm] + 0.0341403 prot-A0A8B4BWF0 [unknownCompartment3] -> CoA [cytoplasm] + O-Acetyl-L-serine [cytoplasm] | several | - | SAMN02745208_02550 | -
O3-Acetyl-L-serine acetate-lyase (adding hydrogen sulfide) | H2S [cytoplasm] + O-Acetyl-L-serine [cytoplasm] + 0.0394636 prot-A0A8B4BVF2 [unknownCompartment3] -> Acetate [cytoplasm] + L-Cysteine [cytoplasm] | several | - | SAMN02745208_01003 | -
ATP:acetate phosphotransferase | ATP [cytoplasm] + Acetate [cytoplasm] + 0.00802889 prot-A0A8B4BSN4 [unknownCompartment3] -> ADP [cytoplasm] + Acetylphosphate [cytoplasm] | several | - | SAMN02745208_00163 | -
ATP:acetate phosphotransferase (reversible) | ADP [cytoplasm] + Acetylphosphate [cytoplasm] + 0.00353904 prot-A0A8B4BUC1 [unknownCompartment3] -> ATP [cytoplasm] + Acetate [cytoplasm] | several | - | SAMN02745208_00881 | -
ATP:acetate phosphotransferase | ATP [cytoplasm] + Acetate [cytoplasm] + 0.00829315 prot-A0A8B4BUC1 [unknownCompartment3] -> ADP [cytoplasm] + Acetylphosphate [cytoplasm] | several | - | SAMN02745208_00881 | -
Acetyl phosphate phosphohydrolase | Acetylphosphate [cytoplasm] + H2O [cytoplasm] + 0.000307722 prot-A0A8B4BU16 [unknownCompartment3] -> Acetate [cytoplasm] + Phosphate [cytoplasm] | several | - | SAMN02745208_00758 | -
Acetaldehyde:NAD+ oxidoreductase | Acetate [cytoplasm] + H+ [cytoplasm] + NADH [cytoplasm] + 0.0608854 prot-A0A8B4BWS1 [unknownCompartment3] -> Acetaldehyde [cytoplasm] + H2O [cytoplasm] + NAD [cytoplasm] | several | - | SAMN02745208_02379 | -
ethanol:NAD+ oxidoreductase | Acetaldehyde [cytoplasm] + H+ [cytoplasm] + NADH [cytoplasm] + 0.00332421 prot-A0A8B4BWX8 [unknownCompartment3] -> Ethanol [cytoplasm] + NAD [cytoplasm] | several | - | SAMN02745208_02746 | -
ethanol:NAD+ oxidoreductase (reversible) | Ethanol [cytoplasm] + NAD [cytoplasm] + 0.00387824 prot-A0A8B4BWX8 [unknownCompartment3] -> Acetaldehyde [cytoplasm] + H+ [cytoplasm] + NADH [cytoplasm] | several | - | SAMN02745208_02746 | -
ethanol:NAD+ oxidoreductase | Acetaldehyde [cytoplasm] + H+ [cytoplasm] + NADH [cytoplasm] + 0.00758333 prot-A0A8B4BUT8 [unknownCompartment3] -> Ethanol [cytoplasm] + NAD [cytoplasm] | several | - | SAMN02745208_01345 | -
ethanol:NAD+ oxidoreductase (reversible) | Ethanol [cytoplasm] + NAD [cytoplasm] + 0.00884722 prot-A0A8B4BUT8 [unknownCompartment3] -> Acetaldehyde [cytoplasm] + H+ [cytoplasm] + NADH [cytoplasm] | several | - | SAMN02745208_01345 | -
ethanol:NAD+ oxidoreductase | Acetaldehyde [cytoplasm] + H+ [cytoplasm] + NADH [cytoplasm] + 0.0028977 prot-A0A8B4BVZ3 [unknownCompartment3] -> Ethanol [cytoplasm] + NAD [cytoplasm] | several | - | SAMN02745208_01201 | -
ethanol:NAD+ oxidoreductase (reversible) | Ethanol [cytoplasm] + NAD [cytoplasm] + 0.00338065 prot-A0A8B4BVZ3 [unknownCompartment3] -> Acetaldehyde [cytoplasm] + H+ [cytoplasm] + NADH [cytoplasm] | several | - | SAMN02745208_01201 | -
N6-Acetyl-LL-2,6-diaminoheptanedioate amidohydrolase (reversible) | Acetate [cytoplasm] + LL-2-6-Diaminopimelate [cytoplasm] + 1.82759 prot-A0A8B4BSM8 [unknownCompartment3] -> H2O [cytoplasm] + N-acetyl-LL-2-6-diaminopimelate [cytoplasm] | several | - | SAMN02745208_00433 | -
N6-Acetyl-LL-2,6-diaminoheptanedioate amidohydrolase | H2O [cytoplasm] + N-acetyl-LL-2-6-diaminopimelate [cytoplasm] + 0.238989 prot-A0A8B4BSM8 [unknownCompartment3] -> Acetate [cytoplasm] + LL-2-6-Diaminopimelate [cytoplasm] | several | - | SAMN02745208_00433 | -
O-acetyl-L-homoserine acetate-lyase (L-homocysteine forming) (reversible) | Acetate [cytoplasm] + L-Homocysteine [cytoplasm] + Sulfite [cytoplasm] + Thioredoxin-disulfide [cytoplasm] + 0.108629 prot-A0A8B4BT62 [unknownCompartment3] -> O-Acetyl-L-homoserine [cytoplasm] + Thioredoxin [cytoplasm] + Thiosulfate [cytoplasm] | several | - | SAMN02745208_01240 | -
O-Acetyl-L-homoserine acetate-lyase (adding methanethiol) | H2S [cytoplasm] + O-Acetyl-L-homoserine [cytoplasm] + 1.85579 prot-A0A8B4BVG9 [unknownCompartment3] -> Acetate [cytoplasm] + L-Homocysteine [cytoplasm] | several | - | SAMN02745208_02202 | -
O-acetyl-L-homoserine acetate-lyase (L-homocysteine forming) (reversible) | Acetate [cytoplasm] + L-Homocysteine [cytoplasm] + Sulfite [cytoplasm] + Thioredoxin-disulfide [cytoplasm] + 0.106508 prot-A0A8B4BVG9 [unknownCompartment3] -> O-Acetyl-L-homoserine [cytoplasm] + Thioredoxin [cytoplasm] + Thiosulfate [cytoplasm] | several | - | SAMN02745208_02202 | -
O-Acetyl-L-homoserine succinate-lyase (adding cysteine) | L-Cysteine [cytoplasm] + O-Acetyl-L-homoserine [cytoplasm] + 1.11233 prot-A0A8B4BT62 [unknownCompartment3] -> Acetate [cytoplasm] + Cystathionine [cytoplasm] | several | - | SAMN02745208_01240 | -
O3-acetyl-L-serine:thiosulfate 2-amino-2-carboxyethyltransferase (reducing, L-cysteine-forming); (reversible) | Acetate [cytoplasm] + L-Cysteine [cytoplasm] + Sulfite [cytoplasm] + Thioredoxin-disulfide [cytoplasm] + 0.00421915 prot-A0A8B4BVF2 [unknownCompartment3] -> O-Acetyl-L-serine [cytoplasm] + Thioredoxin [cytoplasm] + Thiosulfate [cytoplasm] | several | - | SAMN02745208_01003 | -
O3-acetyl-L-serine:thiosulfate 2-amino-2-carboxyethyltransferase (reducing, L-cysteine-forming); | O-Acetyl-L-serine [cytoplasm] + Thioredoxin [cytoplasm] + Thiosulfate [cytoplasm] + 0.0394636 prot-A0A8B4BVF2 [unknownCompartment3] -> Acetate [cytoplasm] + L-Cysteine [cytoplasm] + Sulfite [cytoplasm] + Thioredoxin-disulfide [cytoplasm] | several | - | SAMN02745208_01003 | -
O3-acetyl-L-serine:thiosulfate 2-amino-2-carboxyethyltransferase (reducing, L-cysteine-forming); (reversible) | Acetate [cytoplasm] + L-Cysteine [cytoplasm] + Sulfite [cytoplasm] + Thioredoxin-disulfide [cytoplasm] + 0.00593894 prot-A0A8B4BVG9 [unknownCompartment3] -> O-Acetyl-L-serine [cytoplasm] + Thioredoxin [cytoplasm] + Thiosulfate [cytoplasm] | several | - | SAMN02745208_02202 | -
O3-acetyl-L-serine:thiosulfate 2-amino-2-carboxyethyltransferase (reducing, L-cysteine-forming); | O-Acetyl-L-serine [cytoplasm] + Thioredoxin [cytoplasm] + Thiosulfate [cytoplasm] + 0.0555496 prot-A0A8B4BVG9 [unknownCompartment3] -> Acetate [cytoplasm] + L-Cysteine [cytoplasm] + Sulfite [cytoplasm] + Thioredoxin-disulfide [cytoplasm] | several | - | SAMN02745208_02202 | -
L-Cysteine L-homocysteine-lyase (deaminating) | H2O [cytoplasm] + L-Cysteine [cytoplasm] + 17.6841 prot-A0A8B4BTN1 [unknownCompartment3] -> H2S [cytoplasm] + NH3 [cytoplasm] + Pyruvate [cytoplasm] | several | - | SAMN02745208_01239 | -
hydrogen-sulfide:NADP+ oxidoreductase | 3 H2O [cytoplasm] + H2S [cytoplasm] + 3 NADP [cytoplasm] + 0.0296276 prot-A0A8B4BTP6 [unknownCompartment3] + 0.0309178 prot-A0A8B4BW33 [unknownCompartment3] -> 4 H+ [cytoplasm] + 3 NADPH [cytoplasm] + Sulfite [cytoplasm] | several | - | SAMN02745208_01562 and SAMN02745208_01563 | -
hydrogen-sulfide:NADP+ oxidoreductase (reversible) | 4 H+ [cytoplasm] + 3 NADPH [cytoplasm] + Sulfite [cytoplasm] + 0.0383007 prot-A0A8B4BTP6 [unknownCompartment3] + 0.0399685 prot-A0A8B4BW33 [unknownCompartment3] -> 3 H2O [cytoplasm] + H2S [cytoplasm] + 3 NADP [cytoplasm] | several | - | SAMN02745208_01562 and SAMN02745208_01563 | -
L-homocysteine hydrogen-sulfide-lyase (deaminating; 2-oxobutanoate-forming) (reversible) | 2-Oxobutyrate [cytoplasm] + H2S [cytoplasm] + NH3 [cytoplasm] + 8191.85 prot-A0A8B4BX28 [unknownCompartment3] -> H2O [cytoplasm] + L-Homocysteine [cytoplasm] | several | - | SAMN02745208_01929 | -
S-Adenosyl-L-methionine:L-homocysteine S-methyltransferase | L-Homocysteine [cytoplasm] + S-Adenosyl-L-methionine [cytoplasm] + 50.7515 prot-A0A8B4BV19 [unknownCompartment3] -> L-Methionine [cytoplasm] + S-Adenosyl-homocysteine [cytoplasm] | several | - | SAMN02745208_01440 | -
ATP:L-methione S-adenosyltransferase | ATP [cytoplasm] + H2O [cytoplasm] + L-Methionine [cytoplasm] + 1.6227 prot-A0A8B4BSL0 [unknownCompartment3] -> PPi [cytoplasm] + Phosphate [cytoplasm] + S-Adenosyl-L-methionine [cytoplasm] | several | - | SAMN02745208_00243 | -
R0499 | 2-Octaprenyl-6-methoxy-1-4-benzoquinone [cytoplasm] + S-Adenosyl-L-methionine [cytoplasm] + 17.9852 prot-A0A8B4BSV7 [unknownCompartment3] -> 2-Octaprenyl-3-methyl-6-methoxy-1-4-benzoquinone [cytoplasm] + S-Adenosyl-homocysteine [cytoplasm] | several | - | SAMN02745208_00338 | -
S-Adenosyl-L-homocysteine homocysteinylribohydrolase | H2O [cytoplasm] + S-Adenosyl-homocysteine [cytoplasm] + 0.953873 prot-A0A8B4BRX7 [unknownCompartment3] -> Adenine [cytoplasm] + S-Ribosyl-homocysteine [cytoplasm] | several | - | SAMN02745208_00806 | -
Adenine aminohydrolase | Adenine [cytoplasm] + H2O [cytoplasm] + 0.0916125 prot-A0A8B4BTC5 [unknownCompartment3] -> Hypoxanthine [cytoplasm] + NH3 [cytoplasm] | several | - | SAMN02745208_01316 | -
inosine:orthophosphate ribosyltransferase (reversible) | Hypoxanthine [cytoplasm] + Ribose-1-phosphate [cytoplasm] + 0.0556255 prot-A0A8B4BTH8 [unknownCompartment3] -> Inosine [cytoplasm] + Phosphate [cytoplasm] | several | - | SAMN02745208_01178 | -
inosine:orthophosphate ribosyltransferase | Inosine [cytoplasm] + Phosphate [cytoplasm] + 0.000252302 prot-A0A8B4BTH8 [unknownCompartment3] -> Hypoxanthine [cytoplasm] + Ribose-1-phosphate [cytoplasm] | several | - | SAMN02745208_01178 | -
Deoxyinosine:orthophosphate ribosyltransferase (reversible) | Hypoxanthine [cytoplasm] + deoxyribose-1-phosphate [cytoplasm] + 0.0556255 prot-A0A8B4BTH8 [unknownCompartment3] -> Deoxyinosine [cytoplasm] + Phosphate [cytoplasm] | several | - | SAMN02745208_01178 | -
Deoxyinosine:orthophosphate ribosyltransferase | Deoxyinosine [cytoplasm] + Phosphate [cytoplasm] + 0.062187 prot-A0A8B4BTH8 [unknownCompartment3] -> Hypoxanthine [cytoplasm] + deoxyribose-1-phosphate [cytoplasm] | several | - | SAMN02745208_01178 | -
2-deoxy-D-ribose 1-phosphate 1,5-phosphomutase | deoxyribose-1-phosphate [cytoplasm] + 0.0712219 prot-A0A8B4BT22 [unknownCompartment3] -> deoxyribose-5-phosphate [cytoplasm] | several | - | SAMN02745208_01176 | -
2-deoxy-D-ribose-5-phosphate acetaldehyde-lyase (D-glyceraldehyde-3-phosphate-forming) | deoxyribose-5-phosphate [cytoplasm] + 0.0119604 prot-A0A8B4BSD6 [unknownCompartment3] -> Acetaldehyde [cytoplasm] + Glyceraldehyde3-phosphate [cytoplasm] | several | - | SAMN02745208_01174 | -
rxn05144 | D-Ribulose5-phosphate [cytoplasm] + Glyceraldehyde3-phosphate [cytoplasm] + L-Glutamine [cytoplasm] + 45.6037 prot-A0A8B4BWC1 [unknownCompartment3] + 68.9217 prot-A0A8B4BXI0 [unknownCompartment3] -> 3 H2O [cytoplasm] + L-Glutamate [cytoplasm] + Phosphate [cytoplasm] + Pyridoxal-phosphate [cytoplasm] | several | - | SAMN02745208_02515 and SAMN02745208_02516 | -
L-Glutamate racemase | L-Glutamate [cytoplasm] + 7.07261e-05 prot-A0A8B4BUL2 [unknownCompartment3] -> D-Glutamate [cytoplasm] | several | - | SAMN02745208_01589 | -
L-Glutamate racemase (reversible) | D-Glutamate [cytoplasm] + 0.00137904 prot-A0A8B4BUL2 [unknownCompartment3] -> L-Glutamate [cytoplasm] | several | - | SAMN02745208_01589 | -
L-Aspartate:2-oxoglutarate aminotransferase (reversible) | L-Glutamate [cytoplasm] + Oxaloacetate [cytoplasm] + 0.0179979 prot-A0A8B4BZL2 [unknownCompartment3] -> 2-Oxoglutarate [cytoplasm] + L-Aspartate [cytoplasm] | several | - | SAMN02745208_02424 | -
L-Aspartate:2-oxoglutarate aminotransferase | 2-Oxoglutarate [cytoplasm] + L-Aspartate [cytoplasm] + 0.0227521 prot-A0A8B4BZL2 [unknownCompartment3] -> L-Glutamate [cytoplasm] + Oxaloacetate [cytoplasm] | several | - | SAMN02745208_02424 | -
L-Aspartate:2-oxoglutarate aminotransferase (reversible) | L-Glutamate [cytoplasm] + Oxaloacetate [cytoplasm] + 0.0178147 prot-A0A8B4BQM8 [unknownCompartment3] -> 2-Oxoglutarate [cytoplasm] + L-Aspartate [cytoplasm] | several | - | SAMN02745208_00304 | -
L-Aspartate:2-oxoglutarate aminotransferase | 2-Oxoglutarate [cytoplasm] + L-Aspartate [cytoplasm] + 0.0225204 prot-A0A8B4BQM8 [unknownCompartment3] -> L-Glutamate [cytoplasm] + Oxaloacetate [cytoplasm] | several | - | SAMN02745208_00304 | -
4-Aminobutanoate:2-oxoglutarate aminotransferase (reversible) | 4-Oxobutanoate [cytoplasm] + L-Glutamate [cytoplasm] + 1.27287 prot-A0A8B4BRD9 [unknownCompartment3] -> 2-Oxoglutarate [cytoplasm] + GABA [cytoplasm] | several | - | SAMN02745208_00913 | -
4-Aminobutanoate:2-oxoglutarate aminotransferase | 2-Oxoglutarate [cytoplasm] + GABA [cytoplasm] + 0.29002 prot-A0A8B4BRD9 [unknownCompartment3] -> 4-Oxobutanoate [cytoplasm] + L-Glutamate [cytoplasm] | several | - | SAMN02745208_00913 | -
succinate-semialdehyde:NAD+ oxidoreductase | 4-Oxobutanoate [cytoplasm] + H2O [cytoplasm] + NAD [cytoplasm] + 0.0805871 prot-A0A8B4BXY7 [unknownCompartment3] -> H+ [cytoplasm] + NADH [cytoplasm] + Succinate [cytoplasm] | several | - | SAMN02745208_01854 | -
Succinate:CoA ligase (ADP-forming) | ATP [cytoplasm] + CoA [cytoplasm] + Succinate [cytoplasm] + 0.162721 prot-A0A8B4BUW0 [unknownCompartment3] + 0.123688 prot-A0A8B4BWX4 [unknownCompartment3] -> ADP [cytoplasm] + Phosphate [cytoplasm] + Succinyl-CoA [cytoplasm] | several | - | SAMN02745208_01908 and SAMN02745208_01909 | -
Succinate:CoA ligase (ADP-forming) (reversible) | ADP [cytoplasm] + Phosphate [cytoplasm] + Succinyl-CoA [cytoplasm] + 0.0573977 prot-A0A8B4BUW0 [unknownCompartment3] + 0.0436291 prot-A0A8B4BWX4 [unknownCompartment3] -> ATP [cytoplasm] + CoA [cytoplasm] + Succinate [cytoplasm] | several | - | SAMN02745208_01908 and SAMN02745208_01909 | -
Methylisocitrate pyruvate-lyase (succinate-forming) (reversible) | Pyruvate [cytoplasm] + Succinate [cytoplasm] + 0.0886878 prot-A0A8B4BT10 [unknownCompartment3] -> Methylisocitrate [cytoplasm] | several | - | SAMN02745208_01364 | -
Methylisocitrate pyruvate-lyase (succinate-forming) | Methylisocitrate [cytoplasm] + 0.0886878 prot-A0A8B4BT10 [unknownCompartment3] -> Pyruvate [cytoplasm] + Succinate [cytoplasm] | several | - | SAMN02745208_01364 | -
pyruvate:thiamin diphosphate acetaldehydetransferase | Pyruvate [cytoplasm] + TPP [cytoplasm] + 0.0235848 prot-A0A8B4BT43 [unknownCompartment3] + 0.0203561 prot-A0A8B4BTQ4 [unknownCompartment3] -> 2-Hydroxyethyl-ThPP [cytoplasm] + CO2 [cytoplasm] | several | - | SAMN02745208_00428 and SAMN02745208_00429 | -
2-Acetolactate pyruvate-lyase (carboxylating) | 2-Hydroxyethyl-ThPP [cytoplasm] + Pyruvate [cytoplasm] + 0.0436823 prot-A0A8B4BRA2 [unknownCompartment3] + 0.142241 prot-A0A8B4BTC7 [unknownCompartment3] + 0.141086 prot-A0A8B4BY59 [unknownCompartment3] -> (S)-2-Acetolactate [cytoplasm] + TPP [cytoplasm] | several | - | SAMN02745208_00708 and SAMN02745208_02796 and SAMN02745208_00709 | -
2-(alpha-Hydroxyethyl)thiamine diphosphate:lipoamide (reversible) | S-Acetyldihydrolipoamide [cytoplasm] + TPP [cytoplasm] + 0.0205498 prot-A0A8B4BU27 [unknownCompartment3] + 0.0208768 prot-A0A8B4BX40 [unknownCompartment3] -> 2-Hydroxyethyl-ThPP [cytoplasm] + Lipoamide [cytoplasm] | several | - | SAMN02745208_01570 and SAMN02745208_01571 | -
2-Acetolactate pyruvate-lyase (carboxylating) (reversible) | 2-Hydroxyethyl-ThPP [cytoplasm] + Pyruvate [cytoplasm] + 0.0436823 prot-A0A8B4BRA2 [unknownCompartment3] + 0.142241 prot-A0A8B4BTC7 [unknownCompartment3] + 0.141086 prot-A0A8B4BY59 [unknownCompartment3] -> (S)-2-Acetolactate [cytoplasm] + TPP [cytoplasm] | several | - | SAMN02745208_02796 and SAMN02745208_00708 and SAMN02745208_00709 | -
2-(alpha-Hydroxyethyl)thiamine diphosphate:lipoamide (reversible) | S-Acetyldihydrolipoamide [cytoplasm] + TPP [cytoplasm] + 0.0235848 prot-A0A8B4BT43 [unknownCompartment3] + 0.0203561 prot-A0A8B4BTQ4 [unknownCompartment3] -> 2-Hydroxyethyl-ThPP [cytoplasm] + Lipoamide [cytoplasm] | several | - | SAMN02745208_00428 and SAMN02745208_00429 | -
rxn07431 | 2-Methyl-1-hydroxypropyl-TPP [cytoplasm] + Lipoamide [cytoplasm] + 1.08242 prot-A0A8B4BVY0 [unknownCompartment3] + 1.05937 prot-A0A8B4BWX5 [unknownCompartment3] -> S-(2-Methylpropanoyl)-dihydrolipoamide [cytoplasm] + TPP [cytoplasm] | several | - | SAMN02745208_01510 and SAMN02745208_01509 | -
2-methylpropanoyl-CoA:enzyme N6-(dihydrolipoyl)lysine (reversible) | CoA [cytoplasm] + S-(2-Methylpropanoyl)-dihydrolipoamide [cytoplasm] + 2.2191 prot-A0A8B4BTW1 [unknownCompartment3] -> Dihydrolipoamide [cytoplasm] + Isobutyryl-CoA [cytoplasm] | several | - | SAMN02745208_01508 | -
2-methylpropanoyl-CoA:enzyme N6-(dihydrolipoyl)lysine | Dihydrolipoamide [cytoplasm] + Isobutyryl-CoA [cytoplasm] + 2.60386 prot-A0A8B4BTW1 [unknownCompartment3] -> CoA [cytoplasm] + S-(2-Methylpropanoyl)-dihydrolipoamide [cytoplasm] | several | - | SAMN02745208_01508 | -
rxn07431 (reversible) | S-(2-Methylpropanoyl)-dihydrolipoamide [cytoplasm] + TPP [cytoplasm] + 1.08242 prot-A0A8B4BVY0 [unknownCompartment3] + 1.05937 prot-A0A8B4BWX5 [unknownCompartment3] -> 2-Methyl-1-hydroxypropyl-TPP [cytoplasm] + Lipoamide [cytoplasm] | several | - | SAMN02745208_01510 and SAMN02745208_01509 | -
rxn07433 | 3-Methyl-1-hydroxybutyl-TPP [cytoplasm] + Lipoamide [cytoplasm] + 1.08242 prot-A0A8B4BVY0 [unknownCompartment3] + 1.05937 prot-A0A8B4BWX5 [unknownCompartment3] -> S-(3-Methylbutanoyl)-dihydrolipoamide-E [cytoplasm] + TPP [cytoplasm] | several | - | SAMN02745208_01510 and SAMN02745208_01509 | -
3-methylbutanoyl-CoA:enzyme N6-(dihydrolipoyl)lysine (reversible) | CoA [cytoplasm] + S-(3-Methylbutanoyl)-dihydrolipoamide-E [cytoplasm] + 2.2191 prot-A0A8B4BTW1 [unknownCompartment3] -> Dihydrolipoamide [cytoplasm] + Isovaleryl-CoA [cytoplasm] | several | - | SAMN02745208_01508 | -
(S)-2-methylbutanoyl-CoA:enzyme N6-(dihydrolipoyl)lysine | 2-Methylbutyryl-CoA [cytoplasm] + Dihydrolipoamide [cytoplasm] + 2.60386 prot-A0A8B4BTW1 [unknownCompartment3] -> CoA [cytoplasm] + S-(2-Methylbutanoyl)-dihydrolipoamide-E [cytoplasm] | several | - | SAMN02745208_01508 | -
(S)-2-methylbutanoyl-CoA:enzyme N6-(dihydrolipoyl)lysine (reversible) | CoA [cytoplasm] + S-(2-Methylbutanoyl)-dihydrolipoamide-E [cytoplasm] + 2.2191 prot-A0A8B4BTW1 [unknownCompartment3] -> 2-Methylbutyryl-CoA [cytoplasm] + Dihydrolipoamide [cytoplasm] | several | - | SAMN02745208_01508 | -
3-methylbutanoyl-CoA:enzyme N6-(dihydrolipoyl)lysine | Dihydrolipoamide [cytoplasm] + Isovaleryl-CoA [cytoplasm] + 2.60386 prot-A0A8B4BTW1 [unknownCompartment3] -> CoA [cytoplasm] + S-(3-Methylbutanoyl)-dihydrolipoamide-E [cytoplasm] | several | - | SAMN02745208_01508 | -
rxn07433 (reversible) | S-(3-Methylbutanoyl)-dihydrolipoamide-E [cytoplasm] + TPP [cytoplasm] + 1.08242 prot-A0A8B4BVY0 [unknownCompartment3] + 1.05937 prot-A0A8B4BWX5 [unknownCompartment3] -> 3-Methyl-1-hydroxybutyl-TPP [cytoplasm] + Lipoamide [cytoplasm] | several | - | SAMN02745208_01510 and SAMN02745208_01509 | -
rxn07435 | 2-Methyl-1-hydroxybutyl-TPP [cytoplasm] + Lipoamide [cytoplasm] + 1.08242 prot-A0A8B4BVY0 [unknownCompartment3] + 1.05937 prot-A0A8B4BWX5 [unknownCompartment3] -> S-(2-Methylbutanoyl)-dihydrolipoamide-E [cytoplasm] + TPP [cytoplasm] | several | - | SAMN02745208_01510 and SAMN02745208_01509 | -
rxn07435 (reversible) | S-(2-Methylbutanoyl)-dihydrolipoamide-E [cytoplasm] + TPP [cytoplasm] + 1.08242 prot-A0A8B4BVY0 [unknownCompartment3] + 1.05937 prot-A0A8B4BWX5 [unknownCompartment3] -> 2-Methyl-1-hydroxybutyl-TPP [cytoplasm] + Lipoamide [cytoplasm] | several | - | SAMN02745208_01510 and SAMN02745208_01509 | -
rxn07430 | 3-Methyl-2-oxobutanoate [cytoplasm] + TPP [cytoplasm] + 1.08242 prot-A0A8B4BVY0 [unknownCompartment3] + 1.05937 prot-A0A8B4BWX5 [unknownCompartment3] -> 2-Methyl-1-hydroxypropyl-TPP [cytoplasm] + CO2 [cytoplasm] | several | - | SAMN02745208_01510 and SAMN02745208_01509 | -
rxn07432 | 4MOP [cytoplasm] + TPP [cytoplasm] + 1.08242 prot-A0A8B4BVY0 [unknownCompartment3] + 1.05937 prot-A0A8B4BWX5 [unknownCompartment3] -> 3-Methyl-1-hydroxybutyl-TPP [cytoplasm] + CO2 [cytoplasm] | several | - | SAMN02745208_01510 and SAMN02745208_01509 | -
rxn07434 | 3MOP [cytoplasm] + TPP [cytoplasm] + 1.08242 prot-A0A8B4BVY0 [unknownCompartment3] + 1.05937 prot-A0A8B4BWX5 [unknownCompartment3] -> 2-Methyl-1-hydroxybutyl-TPP [cytoplasm] + CO2 [cytoplasm] | several | - | SAMN02745208_01510 and SAMN02745208_01509 | -
2-Acetolactate pyruvate-lyase (carboxylating) | (S)-2-Acetolactate [cytoplasm] + TPP [cytoplasm] + 0.0436823 prot-A0A8B4BRA2 [unknownCompartment3] + 0.142241 prot-A0A8B4BTC7 [unknownCompartment3] + 0.141086 prot-A0A8B4BY59 [unknownCompartment3] -> 2-Hydroxyethyl-ThPP [cytoplasm] + Pyruvate [cytoplasm] | several | - | SAMN02745208_02796 and SAMN02745208_00708 and SAMN02745208_00709 | -
Acetyl-CoA:formate C-acetyltransferase | CoA [cytoplasm] + Pyruvate [cytoplasm] + 1.85434 prot-A0A8B4BS37 [unknownCompartment3] -> Acetyl-CoA [cytoplasm] + Formate [cytoplasm] | several | - | SAMN02745208_01061 | -
Propanoyl-CoA:acetyl-CoA C-acyltransferase | Acetyl-CoA [cytoplasm] + Propanoyl-CoA [cytoplasm] + 8.17619 prot-A0A8B4BYB3 [unknownCompartment3] -> 2-Methylacetoacetyl-CoA [cytoplasm] + CoA [cytoplasm] | several | - | SAMN02745208_01978 | -
Propanoyl-CoA:acetyl-CoA C-acyltransferase (reversible) | 2-Methylacetoacetyl-CoA [cytoplasm] + CoA [cytoplasm] + 0.773423 prot-A0A8B4BYB3 [unknownCompartment3] -> Acetyl-CoA [cytoplasm] + Propanoyl-CoA [cytoplasm] | several | - | SAMN02745208_01978 | -
Propanoyl-CoA:acetyl-CoA C-acyltransferase | Acetyl-CoA [cytoplasm] + Propanoyl-CoA [cytoplasm] + 8.09722 prot-A0A8B4BX50 [unknownCompartment3] -> 2-Methylacetoacetyl-CoA [cytoplasm] + CoA [cytoplasm] | several | - | SAMN02745208_01581 | -
Propanoyl-CoA:acetyl-CoA C-acyltransferase (reversible) | 2-Methylacetoacetyl-CoA [cytoplasm] + CoA [cytoplasm] + 0.765953 prot-A0A8B4BX50 [unknownCompartment3] -> Acetyl-CoA [cytoplasm] + Propanoyl-CoA [cytoplasm] | several | - | SAMN02745208_01581 | -
(S)-3-Hydroxy-3-methylglutaryl-CoA acetoacetyl-CoA-lyase | Acetoacetyl-CoA [cytoplasm] + Acetyl-CoA [cytoplasm] + H2O [cytoplasm] + 2.59354 prot-A0A8B4BVE1 [unknownCompartment3] -> CoA [cytoplasm] + HMG-CoA [cytoplasm] | several | - | SAMN02745208_00992 | -
(S)-3-Hydroxy-3-methylglutaryl-CoA acetoacetate-lyase | HMG-CoA [cytoplasm] + 0.0983773 prot-A0A8B4BQR5 [unknownCompartment3] -> Acetoacetate [cytoplasm] + Acetyl-CoA [cytoplasm] | several | - | SAMN02745208_00706 | -
Acetoacetate:CoA ligase (AMP-forming) | ATP [cytoplasm] + Acetoacetate [cytoplasm] + CoA [cytoplasm] + 1.14603 prot-A0A8B4BTR1 [unknownCompartment3] -> AMP [cytoplasm] + Acetoacetyl-CoA [cytoplasm] + PPi [cytoplasm] | several | - | SAMN02745208_00874 | -
Acetoacetate:CoA ligase (AMP-forming) (reversible) | AMP [cytoplasm] + Acetoacetyl-CoA [cytoplasm] + PPi [cytoplasm] + 1.09513 prot-A0A8B4BTR1 [unknownCompartment3] -> ATP [cytoplasm] + Acetoacetate [cytoplasm] + CoA [cytoplasm] | several | - | SAMN02745208_00874 | -
(R)-3-Hydroxybutanoate:NAD+ oxidoreductase (reversible) | Acetoacetate [cytoplasm] + H+ [cytoplasm] + NADH [cytoplasm] + 0.0109107 prot-A0A8B4BV02 [unknownCompartment3] -> (R)-3-Hydroxybutanoate [cytoplasm] + NAD [cytoplasm] | several | - | SAMN02745208_01418 | -
(R)-3-Hydroxybutanoate:NAD+ oxidoreductase | (R)-3-Hydroxybutanoate [cytoplasm] + NAD [cytoplasm] + 0.00584218 prot-A0A8B4BV02 [unknownCompartment3] -> Acetoacetate [cytoplasm] + H+ [cytoplasm] + NADH [cytoplasm] | several | - | SAMN02745208_01418 | -
(S)-3-Hydroxybutanoyl-CoA:NAD+ oxidoreductase (reversible) | Acetoacetyl-CoA [cytoplasm] + H+ [cytoplasm] + NADH [cytoplasm] + 0.000194335 prot-A0A8B4BW45 [unknownCompartment3] -> (S)-3-Hydroxybutanoyl-CoA [cytoplasm] + NAD [cytoplasm] | several | - | SAMN02745208_02428 | -
(S)-3-Hydroxybutanoyl-CoA:NAD+ oxidoreductase | (S)-3-Hydroxybutanoyl-CoA [cytoplasm] + NAD [cytoplasm] + 0.589481 prot-A0A8B4BW45 [unknownCompartment3] -> Acetoacetyl-CoA [cytoplasm] + H+ [cytoplasm] + NADH [cytoplasm] | several | - | SAMN02745208_02428 | -
(S)-3-Hydroxybutanoyl-CoA:NAD+ oxidoreductase (reversible) | Acetoacetyl-CoA [cytoplasm] + H+ [cytoplasm] + NADH [cytoplasm] + 0.000532723 prot-A0A8B4BV79 [unknownCompartment3] -> (S)-3-Hydroxybutanoyl-CoA [cytoplasm] + NAD [cytoplasm] | several | - | SAMN02745208_01977 | -
(S)-3-Hydroxybutanoyl-CoA:NAD+ oxidoreductase | (S)-3-Hydroxybutanoyl-CoA [cytoplasm] + NAD [cytoplasm] + 1.61593 prot-A0A8B4BV79 [unknownCompartment3] -> Acetoacetyl-CoA [cytoplasm] + H+ [cytoplasm] + NADH [cytoplasm] | several | - | SAMN02745208_01977 | -
3-HYDROXYBUTYRYL-COA-DEHYDROGENASE-RXN | Acetoacetyl-CoA [cytoplasm] + H+ [cytoplasm] + NADPH [cytoplasm] + 0.142493 prot-A0A8B4BW45 [unknownCompartment3] -> (S)-3-Hydroxybutanoyl-CoA [cytoplasm] + NADP [cytoplasm] | several | - | SAMN02745208_02428 | -
(S)-3-hydroxybutanoyl-CoA hydro-lyase (reversible) | (S)-3-Hydroxybutanoyl-CoA [cytoplasm] + 0.00136693 prot-A0A8B4BUK0 [unknownCompartment3] -> Crotonoyl-CoA [cytoplasm] + H2O [cytoplasm] | several | - | SAMN02745208_01776 | -
butanoyl-CoA:electron-transfer flavoprotein 2,3-oxidoreductase (reversible) | Crotonoyl-CoA [cytoplasm] + FADH2 [cytoplasm] + 0.360839 prot-A0A8B4BSC7 [unknownCompartment3] -> Butanoyl-CoA [cytoplasm] + FAD [cytoplasm] | several | - | SAMN02745208_00950 | -
butanoyl-CoA:electron-transfer flavoprotein 2,3-oxidoreductase | Butanoyl-CoA [cytoplasm] + FAD [cytoplasm] + 1.12017 prot-A0A8B4BSC7 [unknownCompartment3] -> Crotonoyl-CoA [cytoplasm] + FADH2 [cytoplasm] | several | - | SAMN02745208_00950 | -
(S)-3-hydroxybutanoyl-CoA hydro-lyase | Crotonoyl-CoA [cytoplasm] + H2O [cytoplasm] + 0.407705 prot-A0A8B4BUK0 [unknownCompartment3] -> (S)-3-Hydroxybutanoyl-CoA [cytoplasm] | several | - | SAMN02745208_01776 | -

Subsystem: 1. Carbohydrate metabolism